Tyrosine metabolism in Blautia producta DSM 2950
Subsystem of AGORA 1.03 Blautia producta DSM 2950, a genome-scale metabolic model of Blautia producta DSM 2950. It holds 3 reactions and 3 genes.

1. prephenate dehydrogenase (PPND), EC 1.3.1.12
   NAD+ + Prephenate -> 3-(4-hydroxyphenyl)pyruvate + CO2 + NADH  (cytosol)
   Genes: g.29565.CDS.2965

2. Tyrosine Transaminase (TYRTA), EC 2.6.1.1, 2.6.1.5, 2.6.1.57
   2-Oxoglutarate + L-tyrosine <-> 3-(4-hydroxyphenyl)pyruvate + L-glutamate(1-)  (cytosol)
   Genes: g.29565.CDS.5830 or (g.29565.CDS.4822 and unknown gene)

3. PrephenateNADP+ oxidoreductase(decarboxylating) (PPND2), EC 1.3.1.13
   NADP+ + Prephenate -> 3-(4-hydroxyphenyl)pyruvate + CO2 + NADPH  (cytosol)
   Genes: g.29565.CDS.2965